6-hydroxymethyl-dihydropterin diphosphate biosynthesis III (Chlamydia) in an organism or community that the file does not name
Subsystem of output_orthofinder_from_HS (PaulineGHG/aucomana), a genome-scale metabolic model of an organism or community that the file does not name. It holds 3 reactions and 3 genes.

- 3 H2O + GTP => 2 H+ + diphosphate + 2,5-diamino-6-(5-phospho-D-ribosylamino)pyrimidin-4(3H)-one + formate in the cytosol. GTP cyclohydrolase II, encoded by c1746.
- D-erythro-7,8-dihydroneopterin => 6-(hydroxymethyl)-7,8-dihydropterin + glycolaldehyde in the cytosol. dihydroneopterin aldolase, encoded by c3808.
- 6-(hydroxymethyl)-7,8-dihydropterin + ATP => H+ + (7,8-dihydropterin-6-yl)methyl diphosphate + AMP in the cytosol. 2-amino-4-hydroxy-6- hydroxymethyldihydropteridine pyrophosphokinase, encoded by c0175.

Genes: c1746, c3808, c0175